One subsystem of 352_or_mb1_mdr_rdr_dp_mb2_lib_bz_fix (JorgeAEP/JorgeEspejel_MasterThesis), a genome-scale metabolic model of an organism or community that the file does not name: 6 reactions and 5 genes.
The model file names no subsystems; reactions are grouped by the subsystem or pathway that their identifiers have in BiGG, VMH, KEGG or MetaCyc, so a group may be only a fragment of its pathway.

- 4 Acetamidobutanoate + H2O → 4-Aminobutanoate + Acetate in the cytosol. 4 acetamidobutyrate deacetylase (EC 3.5.1.63), no gene assigned.
- Acetamide + H2O → Acetate + Ammonium in the cytosol. Amidase (EC 3.5.1.4), encoded by HDIOOA_04341.
- Choline + NAD+ → Betaine aldehyde + H+ + NADH in the cytosol. Choline dehydrogenase (EC 1.1.1.1), encoded by HDIOOA_00523 or HDIOOA_04063.
- D-Alanine + H2O + O2 → Hydrogen peroxide + Ammonium + Pyruvate in the cytosol. D amino acid oxidase (EC 1.4.3.19, 1.4.3.3), encoded by HDIOOA_03843.
- L-Alanine + Reduced glutathione → Cys Gly + 5 L Glutamyl L alanine in the cytosol. G glutamyltransferase (EC 2.3.2.2), encoded by HDIOOA_01775.
- H+ + Ammonium hydroxide ⇌ H2O + Ammonium in the cytosol. NH4OH dissociation, no gene assigned.

Genes: HDIOOA_04341, HDIOOA_00523, HDIOOA_04063, HDIOOA_03843, HDIOOA_01775

Subsystem: Other Amino Acid Metabolism